One subsystem of AGORA 1.03 Acinetobacter johnsonii SH046, a genome-scale metabolic model of Acinetobacter johnsonii SH046: 6 reactions and 8 genes.

- Menaquinol 8 + Phosphoadenosine phosphosulfate -> 2 H+ + Menaquinone 8 + adenosine 3,5-bismonophosphate(4-) + Sulfite in the cytosol. Adenosine phosphosulfate reductase (Menaquinol), encoded by 575586.4.peg.641.
- ATP + GTP + H2O + sulfate -> 5-adenylyl sulfate(2-) + GDP + phosphate + Diphosphate in the cytosol. Sulfate adenyltransferase (EC 2.7.7.4), encoded by 575586.4.peg.494 or 575586.4.peg.495.
- 2-Oxoglutarate + O2 + Taurine -> Aminoacetaldehyde + CO2 + H+ + Sulfite + Succinate in the cytosol. Taurine dioxygenase (EC 1.14.11.17), encoded by g.2448.peg.902.
- Reduced FMN + O2 + Taurine -> Aminoacetaldehyde + FMN + H2O + H+ + Sulfite in the cytosol. FMN-dependent monooxygenase taurine, encoded by g.2448.peg.1337.
- H2O + Phosphoadenosine phosphosulfate + Reduced thioredoxin -> AMP + 2 H+ + phosphate + Sulfite + Oxidized thioredoxin in the cytosol. AMP,sulfite:thioredoxin-disulfide oxidoreductase(adenosine-5-phosphosulfate-forming), encoded by g.2448.peg.2409 and g.2448.peg.2409.
- H+ + NADPH + Oxidized thioredoxin <-> NADP+ + Reduced thioredoxin in the cytosol. Thioredoxin reductase (EC 1.8.1.9), encoded by g.2448.peg.2585 or g.2448.peg.3122.

Subsystem: Sulfur metabolism